A KEGG organism pathway
Organism: Shewanella sp. JNE2 (Prokaryotes > Bacteria > other Gammaproteobacteria > Shewanella)
The steps and any description are KEGG's general ones. This genome's genes are matched to them by orthology.

Reaction sequence 1
1) 5-Phospho-alpha-D-ribose 1-diphosphate <=> 1-(5-Phospho-D-ribosyl)-ATP. 1-(5-Phospho-D-ribosyl)-ATP + Diphosphate <=> ATP + 5-Phospho-alpha-D-ribose 1-diphosphate (R01071, EC 2.4.2.17). Catalysed by ATP phosphoribosyltransferase: hisG (MZ182_10925).
2) 1-(5-Phospho-D-ribosyl)-ATP => Phosphoribosyl-AMP. 1-(5-Phospho-D-ribosyl)-ATP + H2O <=> Phosphoribosyl-AMP + Diphosphate (R04035, EC 3.6.1.31). Catalysed by phosphoribosyl-AMP cyclohydrolase / phosphoribosyl-ATP pyrophosphohydrolase: hisIE (MZ182_10960).
3) Phosphoribosyl-AMP => 5-(5-Phospho-D-ribosylaminoformimino)-1-(5-phosphoribosyl)-imidazole-4-carboxamide. Phosphoribosyl-AMP + H2O <=> 5-(5-Phospho-D-ribosylaminoformimino)-1-(5-phosphoribosyl)-imidazole-4-carboxamide (R04037, EC 3.5.4.19). Catalysed by phosphoribosyl-AMP cyclohydrolase / phosphoribosyl-ATP pyrophosphohydrolase: hisIE.
4) 5-(5-Phospho-D-ribosylaminoformimino)-1-(5-phosphoribosyl)-imidazole-4-carboxamide <=> N-(5'-Phospho-D-1'-ribulosylformimino)-5-amino-1-(5''-phospho-D-ribosyl)-4-imidazolecarboxamide (R04640, EC 5.3.1.16). Catalysed by phosphoribosylformimino-5-aminoimidazole carboxamide ribotide isomerase: hisA (MZ182_10950).
5) N-(5'-Phospho-D-1'-ribulosylformimino)-5-amino-1-(5''-phospho-D-ribosyl)-4-imidazolecarboxamide => D-erythro-1-(Imidazol-4-yl)glycerol 3-phosphate. N-(5'-Phospho-D-1'-ribulosylformimino)-5-amino-1-(5''-phospho-D-ribosyl)-4-imidazolecarboxamide + L-Glutamine <=> D-erythro-1-(Imidazol-4-yl)glycerol 3-phosphate + 1-(5'-Phosphoribosyl)-5-amino-4-imidazolecarboxamide + L-Glutamate (R04558, EC 4.3.2.10). Catalysed by imidazole glycerol-phosphate synthase subunit HisF: hisF (MZ182_10955); imidazole glycerol-phosphate synthase subunit HisH: hisH (MZ182_10945).
6) D-erythro-1-(Imidazol-4-yl)glycerol 3-phosphate => 3-(Imidazol-4-yl)-2-oxopropyl phosphate. D-erythro-1-(Imidazol-4-yl)glycerol 3-phosphate <=> 3-(Imidazol-4-yl)-2-oxopropyl phosphate + H2O (R03457, EC 4.2.1.19). Catalysed by imidazoleglycerol-phosphate dehydratase / histidinol-phosphatase: hisB (MZ182_10940).
7) 3-(Imidazol-4-yl)-2-oxopropyl phosphate <=> L-Histidinol phosphate. L-Histidinol phosphate + 2-Oxoglutarate <=> 3-(Imidazol-4-yl)-2-oxopropyl phosphate + L-Glutamate (R03243, EC 2.6.1.9). Catalysed by histidinol-phosphate aminotransferase: hisC (MZ182_10935).
8) L-Histidinol phosphate => L-Histidinol. L-Histidinol phosphate + H2O <=> L-Histidinol + Orthophosphate (R03013, EC 3.1.3.15). Catalysed by imidazoleglycerol-phosphate dehydratase / histidinol-phosphatase: hisB.
9) L-Histidinol => L-Histidinal. L-Histidinol + NAD+ <=> L-Histidinal + NADH + H+ (R03012, EC 1.1.1.23). Catalysed by histidinol dehydrogenase: hisD (MZ182_10930).
10) L-Histidinal => L-Histidine. L-Histidinal + H2O + NAD+ <=> L-Histidine + NADH + H+ (R01163, EC 1.1.1.23). Catalysed by histidinol dehydrogenase: hisD.

Reaction sequence 2 (genes listed for only part of it)
1) L-Histidine => Urocanate. L-Histidine <=> Urocanate + Ammonia (R01168, EC 4.3.1.3). Catalysed by histidine ammonia-lyase: MZ182_01490, MZ182_12215, hutH (MZ182_19890).
2) Urocanate => 4-Imidazolone-5-propanoate. 4-Imidazolone-5-propanoate <=> Urocanate + H2O (R02914, EC 4.2.1.49). Catalysed by urocanate hydratase: MZ182_19895.
3) 4-Imidazolone-5-propanoate => N-Formimino-L-glutamate. 4-Imidazolone-5-propanoate + H2O <=> N-Formimino-L-glutamate (R02288, EC 3.5.2.7). Catalysed by imidazolonepropionase: hutI (MZ182_19905).
4) N-Formimino-L-glutamate => N-Formyl-L-glutamate. Reaction R02286. No gene is listed for this step.
5) N-Formyl-L-glutamate => L-Glutamate. Reaction R00525. No gene is listed for this step.
* Alternative to steps 4-5: N-Formimino-L-glutamate => L-Glutamate. N-Formimino-L-glutamate + H2O <=> L-Glutamate + Formamide (R02285, EC 3.5.3.8). Catalysed by formiminoglutamase: MZ182_02210.

Further reactions
* Urocanate => Dihydrourocanate. Dihydrourocanate + Acceptor <=> Urocanate + Reduced acceptor (R10330, EC 1.3.99.33). Catalysed by urocanate reductase: urdA (MZ182_00600).

This pathway is Histidine metabolism - Shewanella sp. JNE2.
KEGG pathway shej00340
Class: Metabolism > Amino acid metabolism

Modules complete in this genome
* Histidine biosynthesis, PRPP => histidine (M00026)
* Histidine degradation, histidine => N-formiminoglutamate => glutamate (M00045)
